Thiamine metabolism in Neisseria gonorrhoeae
Subsystem of 485.9947 (emmamglass/Bacterial_Pathogens_GENRE_Database), a genome-scale metabolic model of Neisseria gonorrhoeae. It holds 9 reactions and 12 genes.
The model file names no subsystems; reactions are grouped by the subsystem or pathway that their identifiers have in BiGG, VMH, KEGG or MetaCyc, so a group may be only a fragment of its pathway.
The model names genes by KEGG entries, such as ngo:NGO1160. These are probably homologs, not this organism's own genes.

reaction | equation | compartment | EC | gene rule | PMID
rxn28046_c: Hydroxymethylpyrimidine Kinase (Phosphorylating) | Toxopyrimidine + ATP <-> ADP + H+ + 4-Amino-5-phosphomethyl-2-methylpyrimidine | cytosol | 2.7.1.49 | ngo:NGO1160 | -
rxn28109_c: Hydroxymethylpyrimidine Phosphokinase | 4-Amino-5-phosphomethyl-2-methylpyrimidine + ATP <-> ADP + 4-Amino-2-methyl-5-diphosphomethylpyrimidine | cytosol | 2.7.4.7 | ngo:NGO1160 | -
rxn29006_c: Tmp-Ppase | 4-Methyl-5--2-phosphoethyl-thiazole + 4-Amino-2-methyl-5-diphosphomethylpyrimidine + H+ <-> Thiamine phosphate + PPi | cytosol | 2.5.1.3 | ngk:NGK_2231 | -
rxn38718_c: ATP:thiamin-phosphate phosphotransferase | ATP + Thiamine phosphate -> ADP + TPP | cytosol | 2.7.4.16 | ngo:NGO1575 or dvn:HQ394_00345 | -
rxn31790_c: Thiamin Diphosphate Phosphohydrolase | H2O + TPP <-> Phosphate + H+ + Thiamine phosphate | cytosol | 3.6.1.15 | arp:NIES39_C04870 or ngk:NGK_2132 or psuu:Psuf_007680 | -
rxn33098_c: Rxnqt-4191.D | H2O + Thiamine phosphate -> Thiamin + Phosphate + H+ | cytosol | 3.1.3.-, 3.1.3.100, 3.1.3.2 | arp:NIES39_C04870 or llm:llmg_1854 or ngk:NGK_2132 or psuu:Psuf_007680 | -
rxn07295_c: glycine oxidase | Glycine -> Iminoglycine + 2 H+ | cytosol | 1.4.3.19 | ngk:NGK_2230 | -
rxn27845_c: 1-Deoxy-D-Xylulose-5-Phosphate Synthase | Pyruvate + H+ + Glyceraldehyde3-phosphate -> CO2 + 1-deoxy-D-xylulose5-phosphate | cytosol | 2.2.1.7 | ngo:NGO0036 | -
rxn02485_c: rxn02485 | Toxopyrimidine -> AIR | cytosol | - | nmx:NMA510612_0422 or ngo:NGO2041 | -